Model Exported from COBRA Toolbox (emilpaulitz/PCM), a genome-scale metabolic model of an organism or community that the file does not name: subsystems with one or two reactions (part 1 of 3)

MetaCyc:Inorganic Nitrogen Assimilation
1. L-glutamate:ferredoxin oxidoreductase (transaminating) (R00021), EC 1.4.7.1
   alpha-Ketoglutarate, 2-Oxoglutarate + Glutamine + 2 H+, proton + 2 Reduced ferredoxin => 2 Glutamate + 2 Oxidized ferredoxin  (chloroplast)
   Genes: LOC112283025 or LOC112284730 or LOC112286024 or LOC112291706 or LOC112293678
2. Gln synthetase (GlnS_h), EC 6.3.1.2
   Adenosine 5-triphosphate + Ammonia + Glutamate => Adenosine 5-diphosphate + Orthophosphate + Glutamine + H+, proton  (chloroplast)
   Genes: LOC112272978 or LOC112273274 or lcl_NC_037270.1_prot_XP_024402636.1_617 or lcl_NC_037273.1_prot_XP_024359065.1_514 or lcl_NC_037273.1_prot_XP_024359357.1_515

MetaCyc:L-glutamate biosynthesis V
1. L-glutamate:ferredoxin oxidoreductase (transaminating) (R00021), EC 1.4.7.1
   alpha-Ketoglutarate, 2-Oxoglutarate + Glutamine + 2 H+, proton + 2 Reduced ferredoxin => 2 Glutamate + 2 Oxidized ferredoxin  (chloroplast)
   Genes: LOC112283025 or LOC112284730 or LOC112286024 or LOC112291706 or LOC112293678

MetaCyc:ammonia assimilation cycle II
1. L-glutamate:ferredoxin oxidoreductase (transaminating) (R00021), EC 1.4.7.1
   alpha-Ketoglutarate, 2-Oxoglutarate + Glutamine + 2 H+, proton + 2 Reduced ferredoxin => 2 Glutamate + 2 Oxidized ferredoxin  (chloroplast)
   Genes: LOC112283025 or LOC112284730 or LOC112286024 or LOC112291706 or LOC112293678
2. Gln synthetase (GlnS_h), EC 6.3.1.2
   Adenosine 5-triphosphate + Ammonia + Glutamate => Adenosine 5-diphosphate + Orthophosphate + Glutamine + H+, proton  (chloroplast)
   Genes: LOC112272978 or LOC112273274 or lcl_NC_037270.1_prot_XP_024402636.1_617 or lcl_NC_037273.1_prot_XP_024359065.1_514 or lcl_NC_037273.1_prot_XP_024359357.1_515

MetaCyc:glutamate-glutamine shuttle
1. L-glutamate:ferredoxin oxidoreductase (transaminating) (R00021), EC 1.4.7.1
   alpha-Ketoglutarate, 2-Oxoglutarate + Glutamine + 2 H+, proton + 2 Reduced ferredoxin => 2 Glutamate + 2 Oxidized ferredoxin  (chloroplast)
   Genes: LOC112283025 or LOC112284730 or LOC112286024 or LOC112291706 or LOC112293678
2. Gln synthetase (GlnS_h), EC 6.3.1.2
   Adenosine 5-triphosphate + Ammonia + Glutamate => Adenosine 5-diphosphate + Orthophosphate + Glutamine + H+, proton  (chloroplast)
   Genes: LOC112272978 or LOC112273274 or lcl_NC_037270.1_prot_XP_024402636.1_617 or lcl_NC_037273.1_prot_XP_024359065.1_514 or lcl_NC_037273.1_prot_XP_024359357.1_515

MetaCyc:glutathione-peroxide redox reactions
1. glutathione:NADP+ oxidoreductase (R00115), EC 1.8.1.7
   NADPH + H+, proton + Glutathione disulfide => NADP+ + 2 Glutathione  (chloroplast)
   Genes: LOC112281223

MetaCyc:UTP and CTP de novo biosynthesis
1. ATP:UMP phosphotransferase (R00158), EC 2.7.4.14, 2.7.4.22
   Adenosine 5-triphosphate + Uridine 5-phosphate <=> Adenosine 5-diphosphate + Uridine diphosphate  (chloroplast)
   Genes: LOC112272960 or LOC112275490
2. ATP:UDP phosphotransferase (R00156), EC 2.7.4.6
   Adenosine 5-triphosphate + Uridine diphosphate => Adenosine 5-diphosphate + Uridine triphosphate  (chloroplast)
   Genes: LOC112289340 or LOC112290442 or lcl_NC_037268.1_prot_XP_024398553.1_1052

MetaCyc:glycine degradation
1. L-serine ammonia-lyase (R00220), EC 4.3.1.19, 4.3.1.17
   Serine => Ammonia + Pyruvate  (chloroplast)
   Genes: LOC112286577

MetaCyc:ethanol degradation II
1. acetaldehyde:NAD+ oxidoreductase (R00710), EC 1.2.1.3, 1.2.1.5
   H2O, water + NAD+ + Acetaldehyde => NADH + Acetate + 2 H+, proton  (chloroplast)
   Genes: LOC112295892
   Note: Imported from aragem model, gpr from Uniprot
2. Acetate:CoA ligase (AMP-forming) (R00235), EC 6.2.1.1
   Adenosine 5-triphosphate + CoA + Acetate => Diphosphate, Pyrophosphate + Adenosine 5-monophosphate + [FA0705] CoA 2:0 [Acetyl coenzyme A]  (chloroplast)
   Genes: LOC112286963

MetaCyc:L-glutamine degradation I
1. L-glutamine amidohydrolase (R00256), EC 1.4.7.1, 2.6.1.85, 6.3.4.2, 6.3.5.5
   H2O, water + Glutamine => Ammonia + Glutamate  (chloroplast)
   Genes: LOC112275723 or LOC112283025 or LOC112284730 or LOC112285193 or LOC112286024 or LOC112288975 or LOC112291706 or LOC112293678

MetaCyc:reactive oxygen species degradation
1. superoxide:superoxide oxidoreductase (R00275), EC 1.15.1.1
   2 H+, proton + 2 Superoxide <=> O2, oxygen + Hydrogen peroxide  (chloroplast)
   Genes: LOC112286255 or LOC112287048 or LOC112293646
2. hydrogen-peroxide:hydrogen-peroxide oxidoreductase (R00009), EC 1.11.1.21, 1.11.1.6
   2 Hydrogen peroxide => 2 H2O, water + O2, oxygen  (chloroplast)
   Note: Imported from aragem model, gpr from Uniprot

MetaCyc:superoxide radicals degradation
1. superoxide:superoxide oxidoreductase (R00275), EC 1.15.1.1
   2 H+, proton + 2 Superoxide <=> O2, oxygen + Hydrogen peroxide  (chloroplast)
   Genes: LOC112286255 or LOC112287048 or LOC112293646
2. hydrogen-peroxide:hydrogen-peroxide oxidoreductase (R00009), EC 1.11.1.21, 1.11.1.6
   2 Hydrogen peroxide => 2 H2O, water + O2, oxygen  (chloroplast)
   Note: Imported from aragem model, gpr from Uniprot

MetaCyc:malate-oxaloacetate shuttle I
1. (S)-malate:NAD+ oxidoreductase (R00342), EC 1.1.1.37
   NAD+ + Malate <=> NADH + Oxaloacetate + H+, proton  (chloroplast)
   Genes: LOC112294408 or lcl_NC_037269.1_prot_XP_024400532.1_458

MetaCyc:malate-oxaloacetate shuttle II
1. (S)-malate:NAD+ oxidoreductase (R00342), EC 1.1.1.37
   NAD+ + Malate <=> NADH + Oxaloacetate + H+, proton  (chloroplast)
   Genes: LOC112294408 or lcl_NC_037269.1_prot_XP_024400532.1_458

MetaCyc:L-aspartate biosynthesis
1. L-Aspartate:2-oxoglutarate aminotransferase (R00355), EC 2.6.1.1
   alpha-Ketoglutarate, 2-Oxoglutarate + Aspartate <=> Glutamate + Oxaloacetate  (chloroplast)
   Genes: LOC112289009 or lcl_NC_037253.1_prot_XP_024389638.1_1410

MetaCyc:L-aspartate degradation I
1. L-Aspartate:2-oxoglutarate aminotransferase (R00355), EC 2.6.1.1
   alpha-Ketoglutarate, 2-Oxoglutarate + Aspartate <=> Glutamate + Oxaloacetate  (chloroplast)
   Genes: LOC112289009 or lcl_NC_037253.1_prot_XP_024389638.1_1410

MetaCyc:L-homoserine biosynthesis
1. ATP:L-aspartate 4-phosphotransferase (R00480), EC 2.7.2.4
   Adenosine 5-triphosphate + Aspartate => Adenosine 5-diphosphate + Aspartyl-4-phosphate  (chloroplast)
   Genes: LOC112274148 or LOC112274716 or LOC112277534
2. L-Aspartate-4-semialdehyde:NADP+ oxidoreductase (phosphorylating) (R02291), EC 1.2.1.11
   NADP+ + Orthophosphate + Aspartate 4-semialdehyde <=> NADPH + H+, proton + Aspartyl-4-phosphate  (chloroplast)
   Genes: LOC112282327

MetaCyc:CMP phosphorylation
1. ATP:CMP phosphotransferase (R00512), EC 2.7.4.14, 2.7.4.25
   Adenosine 5-triphosphate + Cytidine 5-monophosphate <=> Adenosine 5-diphosphate + CDP  (chloroplast)
   Note: Imported from aragem model, gpr from Uniprot
2. ATP:CDP phosphotransferase (R00570), EC 2.7.4.6
   Adenosine 5-triphosphate + CDP => Adenosine 5-diphosphate + Cytidine triphosphate  (chloroplast)
   Genes: LOC112289340 or LOC112290442 or lcl_NC_037268.1_prot_XP_024398553.1_1052

MetaCyc:L-phenylalanine degradation III
1. L-Phenylalanine:2-oxoglutarate aminotransferase (R00694), EC 2.6.1.1, 2.6.1.9
   alpha-Ketoglutarate, 2-Oxoglutarate + Phenylalanine <=> Glutamate + Phenylpyruvate  (chloroplast)
   Genes: LOC112289009 or lcl_NC_037253.1_prot_XP_024389638.1_1410
2. phenylpyruvate carboxy-lyase (phenylacetaldehyde-forming) (R01377), EC 4.1.1.43
   H+, proton + Phenylpyruvate => CO2, carbon dioxide + Phenylacetaldehyde  (chloroplast)
   Genes: Potri.006G102500 or Potri.017G151900 or Potri.009G073700 or Potri.016G120100 or Potri.011G064000 or Potri.T102400 or Potri.T143400 or Potri.004G054100
   Note: Evidence and GPR from Uniprot or BRENDA

MetaCyc:pentose phosphate pathway (oxidative branch) I
1. D-glucose-6-phosphate:NADP+ 1-oxidoreductase (R00835), EC 1.1.1.49
   NADP+ + D-Glucose 6-phosphate => NADPH + 3 H+, proton + Glucono-delta-lactone-6-phosphate  (chloroplast)
   Genes: LOC112279496 or LOC112288964 or LOC112291715 or LOC112291764 or lcl_NC_037253.1_prot_XP_024369759.1_1682 or lcl_NC_037262.1_prot_XP_024386617.1_290 or lcl_NC_037266.1_prot_XP_024395298.1_988 or lcl_NC_037266.1_prot_XP_024395299.1_989 or lcl_NC_037266.1_prot_XP_024395300.1_991 or lcl_NC_037266.1_prot_XP_024395301.1_990 or lcl_NC_037266.1_prot_XP_024395397.1_171
2. 6-Phosphogluconolactonase (6PGL_h), EC 3.1.1.31
   H2O, water + Glucono-delta-lactone-6-phosphate => H+, proton + 6-Phospho-D-gluconate  (chloroplast)
   Genes: LOC112276306 or LOC112292866

MetaCyc:glycerol-3-phosphate shuttle
1. sn-Glycerol-3-phosphate:NAD+ 2-oxidoreductase (R00842), EC 1.1.1.8
   NADH + H+, proton + Dihydroxyacetone phosphate => NAD+ + sn-Glycerol 3-phosphate  (chloroplast)

MetaCyc:glutathione biosynthesis
1. L-glutamate:L-cysteine gamma-ligase (ADP-forming) (R00894), EC 6.3.2.2
   Adenosine 5-triphosphate + Glutamate + Cysteine => Adenosine 5-diphosphate + Orthophosphate + gamma-L-Glutamyl-L-cysteine  (chloroplast)
   Genes: LOC112278860
2. gamma-L-glutamyl-L-cysteine:glycine ligase (ADP-forming) (R00497), EC 6.3.2.3
   Adenosine 5-triphosphate + Glycine + gamma-L-Glutamyl-L-cysteine => Adenosine 5-diphosphate + Orthophosphate + Glutathione + 2 H+, proton  (chloroplast)
   Note: Imported from aragem model, gpr from Uniprot

MetaCyc:L-cysteine biosynthesis I
1. O3-acetyl-L-serine:hydrogen-sulfide 2-amino-2-carboxyethyltransferase; (R00897), EC 2.5.1.47
   Hydrosulfide + O-Acetyl-L-serine => Acetate + Cysteine  (chloroplast)
   Genes: LOC112274661 or LOC112295490

Sulfur metabolism
1. O3-acetyl-L-serine:hydrogen-sulfide 2-amino-2-carboxyethyltransferase; (R00897), EC 2.5.1.47
   Hydrosulfide + O-Acetyl-L-serine => Acetate + Cysteine  (chloroplast)
   Genes: LOC112274661 or LOC112295490
2. succinyl-CoA:L-homoserine O-succinyltransferase (R01777), EC 2.3.1.46
   Homoserine + Succinyl-CoA <=> CoA + 4 H+, proton + O-Succinyl-L-homoserine  (chloroplast)
   Genes: unknown gene

MetaCyc:beta-alanine biosynthesis II
1. 3-hydroxypropanoate:NAD+ oxidoreductase (R01608), EC 1.1.1.59
   NAD+ + 3-Hydroxypropanoate <=> NADH + H+, proton + 3-Oxopropanoate  (chloroplast)
   Note: Evidence and GPR from Uniprot or BRENDA
2. Propanoate:CoA ligase (AMP-forming) (R00925), EC 6.2.1.1
   Adenosine 5-triphosphate + CoA + 4 H+, proton + Propanoate => Diphosphate, Pyrophosphate + Adenosine 5-monophosphate + Propanoyl-CoA  (chloroplast)
   Genes: LOC112286963

MetaCyc:pentose phosphate pathway (non-oxidative branch) I
1. D-Fructose 6-phosphate:D-glyceraldehyde-3-phosphate glycolaldehyde transferase (R01067), EC 2.2.1.1
   D-Fructose 6-phosphate + Glyceraldehyde 3-phosphate <=> 2 H+, proton + Xylulose 5-phosphate + Erythrose 4-phosphate  (chloroplast)
   Genes: LOC112282252 or LOC112286925 or LOC112287251 or LOC112287496 or lcl_NC_037262.1_prot_XP_024385849.1_815
2. D-Ribulose-5-phosphate 3-epimerase (R01529), EC 5.1.3.1
   Ribulose 5-phosphate <=> Xylulose 5-phosphate  (chloroplast)
   Genes: LOC112284833 or LOC112288549 or lcl_NC_037253.1_prot_XP_024381042.1_600 or lcl_NC_037259.1_prot_XP_024380889.1_1743 or lcl_NC_037259.1_prot_XP_024380890.1_1744 or lcl_NC_037263.1_prot_XP_024388586.1_268

MetaCyc:adenosine deoxyribonucleotides de novo biosynthesis I
1. ATP:dADP phosphotransferase (R01137), EC 2.7.4.6
   Adenosine 5-triphosphate + dADP => Adenosine 5-diphosphate + dATP  (chloroplast)
   Genes: LOC112289340 or LOC112290442 or lcl_NC_037268.1_prot_XP_024398553.1_1052

MetaCyc:photosynthesis light reactions I (plastocyanin)
1. Ferredoxin:NADP+ oxidoreductase (R01195), EC 1.18.1.2
   NADP+ + H+, proton + 2 Reduced ferredoxin <=> NADPH + 2 Oxidized ferredoxin  (chloroplast)
   Genes: At1g20020 and At5g66190

MetaCyc:L-phenylalanine biosynthesis III (cytosolic, plants)
1. prephenate hydro-lyase (decarboxylating; phenylpyruvate-forming) (R01373), EC 4.2.1.91, 4.2.1.51
   H+, proton + Prephenate <=> H2O, water + CO2, carbon dioxide + Phenylpyruvate  (chloroplast)

MetaCyc:L-citrulline degradation
1. ATP:carbamate phosphotransferase (R01395), EC 6.3.5.5
   Adenosine 5-triphosphate + Carbamate <=> Adenosine 5-diphosphate + H+, proton + Carbamoyl phosphate  (chloroplast)
   Genes: LOC112275723 or LOC112285193 or LOC112288975
2. Carbamoyl-phosphate:L-ornithine carbamoyltransferase (R01398), EC 2.1.3.3
   L-Ornithine + Carbamoyl phosphate <=> Orthophosphate + L-Citrulline  (chloroplast)
   Genes: LOC112292645

MetaCyc:L-threonine biosynthesis
1. H-Ser kinase (HSerK_h), EC 2.7.1.39
   Adenosine 5-triphosphate + Homoserine => Adenosine 5-diphosphate + H+, proton + O-Phosphohomoserine  (chloroplast)
   Genes: LOC112282057
2. O-phospho-L-homoserine phosphate-lyase (adding water;L-threonine-forming) (R01466), EC 4.2.3.1
   H2O, water + O-Phosphohomoserine => Orthophosphate + L-Threonine  (chloroplast)
   Genes: LOC112276588 or LOC112285741

MetaCyc:L-serine biosynthesis I
1. 3-Phospho-D-glycerate:NAD+ 2-oxidoreductase (R01513), EC 1.1.1.95
   NAD+ + 3-Phosphoglycerate <=> NADH + H+, proton + 3-Phosphohydroxypyruvate  (chloroplast)
   Genes: LOC112283302 or LOC112284905 or LOC112285164 or LOC112288750
2. 3-Phosphoserine:2-oxoglutarate aminotransferase (R04173), EC 2.6.1.52
   alpha-Ketoglutarate, 2-Oxoglutarate + O-Phosphoserine <=> Glutamate + 3-Phosphohydroxypyruvate  (chloroplast)
   Genes: LOC112286763

Fatty acid metabolism
1. malonyl-CoA:[acyl-carrier-protein] S-malonyltransferase (R01626), EC 2.3.1.39, 2.3.1.85, 2.3.1.86, 2.3.1.-
   [FA0705] CoA 3:1;O2 [Malonyl-Coenzyme A] + holo-[acyl-carrier-protein] <=> CoA + Malonyl-acyl-carrier-protein  (chloroplast)
2. Acyl-[acyl-carrier-protein]:malonyl-[acyl-carrier-protein] C-acyltransferase (decarboxylating) (R04355), EC 2.3.1.41
   H+, proton + Malonyl-acyl-carrier-protein + Acetyl-[acyl-carrier protein] <=> CO2, carbon dioxide + holo-[acyl-carrier-protein] + [FA0706] 4:0-acp [Acetoacetyl-(acyl-carrier-protein)]  (chloroplast)
   Genes: LOC112281716 or lcl_NC_037256.1_prot_XP_024373821.1_1449 or lcl_NC_037265.1_prot_XP_024393056.1_586

MetaCyc:L-phenylalanine biosynthesis II
1. Chorismate pyruvatemutase (R01715), EC 5.4.99.5
   Chorismate <=> Prephenate  (chloroplast)
2. L-arogenate:2-oxoglutarate aminotransferase (R01731), EC 2.6.1.57, 2.6.1.78
   Oxaloacetate + Arogenate <=> Aspartate + Prephenate  (chloroplast)
   Genes: LOC112280653
   Note: Imported from aragem model, gpr from Uniprot

MetaCyc:L-tyrosine biosynthesis II
1. Chorismate pyruvatemutase (R01715), EC 5.4.99.5
   Chorismate <=> Prephenate  (chloroplast)
2. L-arogenate:2-oxoglutarate aminotransferase (R01731), EC 2.6.1.57, 2.6.1.78
   Oxaloacetate + Arogenate <=> Aspartate + Prephenate  (chloroplast)
   Genes: LOC112280653
   Note: Imported from aragem model, gpr from Uniprot

MetaCyc:3-dehydroquinate biosynthesis I
1. Phosphoenolpyruvate:D-erythrose-4-phosphate C-(1-carboxyvinyl)transferase (phosphate hydrolysing, 2-carboxy-2-oxoethyl-forming) (R01826), EC 2.5.1.54
   H2O, water + Phosphoenolpyruvate + Erythrose 4-phosphate <=> Orthophosphate + 3-Deoxy-D-arabino-heptulosonate-7-phosphate  (chloroplast)
   Genes: LOC112286874 or LOC112288947
2. 2-Dehydro-3-deoxy-D-arabino-heptonate 7-phosphate phosphate-lyase (cyclyzing) (R03083), EC 4.2.3.4
   3-Deoxy-D-arabino-heptulosonate-7-phosphate => Orthophosphate + 3-Dehydroquinate  (chloroplast)
   Genes: LOC112290599 or lcl_NC_037265.1_prot_XP_024392816.1_1509

MetaCyc:L-isoleucine biosynthesis I (from threonine)
1. L-Isoleucine:2-oxoglutarate aminotransferase (R02199), EC 2.6.1.42
   alpha-Ketoglutarate, 2-Oxoglutarate + H+, proton + L-Isoleucine <=> Glutamate + (S)-3-Methyl-2-oxopentanoic acid  (chloroplast)
   Genes: LOC112280560
2. (R)-2,3-Dihydroxy-3-methylpentanoate hydro-lyase (R05070), EC 4.2.1.9
   (R)-2,3-Dihydroxy-3-methylpentanoate => H2O, water + (S)-3-Methyl-2-oxopentanoic acid  (chloroplast)
   Genes: LOC112288744

MetaCyc:GDP-mannose biosynthesis
1. alpha-D-Glucose 6-phosphate ketol-isomerase (R02740), EC 5.3.1.9
   alpha-D-Glucose 6-phosphate <=> D-Fructose 6-phosphate  (chloroplast)
   Genes: LOC112278436 or LOC112293715
2. D-mannose-6-phosphate aldose-ketose-isomerase (R00772), EC 5.3.1.8
   2 H+, proton + D-Mannose 6-phosphate => D-Fructose 6-phosphate  (chloroplast)
   Genes: Potri.004G099100 or Potri.017G115500
   Note: Evidence and GPR from Uniprot or BRENDA

MetaCyc:gallate biosynthesis
1. 3-dehydroquinate hydro-lyase (R03084), EC 4.2.1.10
   3-Dehydroquinate <=> H2O, water + 3-Dehydroshikimate  (chloroplast)

MetaCyc:L-Ndelta-acetylornithine biosynthesis
1. (spontaneous) (R03314)
   L-glutamic <=> H2O, water + H+, proton + (S)-1-pyrroline-5-carboxylate  (chloroplast)
2. L-ornithine:2-oxo-acid aminotransferase (R00667), EC 2.6.1.13
   alpha-Ketoglutarate, 2-Oxoglutarate + L-Ornithine + H+, proton <=> Glutamate + L-glutamic  (chloroplast)
   Note: Evidence and GPR from Uniprot or BRENDA

MetaCyc:L-arginine degradation VI (arginase 2 pathway)
1. (spontaneous) (R03314)
   L-glutamic <=> H2O, water + H+, proton + (S)-1-pyrroline-5-carboxylate  (chloroplast)
2. L-ornithine:2-oxo-acid aminotransferase (R00667), EC 2.6.1.13
   alpha-Ketoglutarate, 2-Oxoglutarate + L-Ornithine + H+, proton <=> Glutamate + L-glutamic  (chloroplast)
   Note: Evidence and GPR from Uniprot or BRENDA

MetaCyc:L-proline biosynthesis I (from L-glutamate)
1. (spontaneous) (R03314)
   L-glutamic <=> H2O, water + H+, proton + (S)-1-pyrroline-5-carboxylate  (chloroplast)

MetaCyc:L-proline biosynthesis III (from L-ornithine)
1. (spontaneous) (R03314)
   L-glutamic <=> H2O, water + H+, proton + (S)-1-pyrroline-5-carboxylate  (chloroplast)
2. L-ornithine:2-oxo-acid aminotransferase (R00667), EC 2.6.1.13
   alpha-Ketoglutarate, 2-Oxoglutarate + L-Ornithine + H+, proton <=> Glutamate + L-glutamic  (chloroplast)
   Note: Evidence and GPR from Uniprot or BRENDA

MetaCyc:L-proline degradation I
1. (spontaneous) (R03314)
   L-glutamic <=> H2O, water + H+, proton + (S)-1-pyrroline-5-carboxylate  (chloroplast)

MetaCyc:seleno-amino acid biosynthesis (plants)
1. O3-Acetyl-L-serine acetate-lyase (adding hydrogen sulfide) (R03601), EC 2.5.1.47
   O-Acetyl-L-serine + Hydrogen selenide => Acetate + H+, proton + L-Selenocysteine  (chloroplast)
   Genes: LOC112274661 or LOC112295490

MetaCyc:beta-carotene biosynthesis
1. carotenoid beta-end group lyase (decyclizing) (R05341), EC 5.5.1.19
   Lycopene => gamma-carotene  (chloroplast)
2. carotenoid beta-end group lyase (decyclizing) (R03824), EC 5.5.1.19
   gamma-carotene => beta-Carotene  (chloroplast)

MetaCyc:L-methionine biosynthesis II
1. 5-Methyltetrahydropteroyltri-L-glutamate:L-homocysteine S-methyltransferase (R04405), EC 2.1.1.14
   Homocysteine + 5-Methyltetrahydropteroyltri-L-glutamate => L-Methionine + Tetrahydropteroyltri-L-glutamate  (chloroplast)
2. H-Ser kinase (HSerK_h), EC 2.7.1.39
   Adenosine 5-triphosphate + Homoserine => Adenosine 5-diphosphate + H+, proton + O-Phosphohomoserine  (chloroplast)
   Genes: LOC112282057

MetaCyc:S-adenosyl-L-methionine salvage II
1. S-adenosyl-L-homocysteine hydrolase (R00192), EC 3.13.2.1
   H2O, water + Adenosylhomocysteine => Homocysteine + Adenosine  (chloroplast)
   Genes: Potri.001G320500 or Potri.017G059400
   Note: Evidence and GPR from Uniprot or BRENDA
2. 5-Methyltetrahydropteroyltri-L-glutamate:L-homocysteine S-methyltransferase (R04405), EC 2.1.1.14
   Homocysteine + 5-Methyltetrahydropteroyltri-L-glutamate => L-Methionine + Tetrahydropteroyltri-L-glutamate  (chloroplast)

MetaCyc:violaxanthin, antheraxanthin and zeaxanthin interconversion
1. zeaxanthin,NADH:oxygen oxidoreductase (R06946), EC 1.14.15.21
   O2, oxygen + 2 H+, proton + 2 Reduced ferredoxin + Zeaxanthin => H2O, water + 2 Oxidized ferredoxin + Antheraxanthin  (chloroplast)

MetaCyc:neoxanthin biosynthesis
1. violaxanthin-neoxanthin isomerase (epoxide-opening) (R06948), EC 5.3.99.9
   Violaxanthin <=> neoxanthin  (chloroplast)
2. rxn04758 (R06949), EC 1.14.15.24
   neoxanthin <=> 9'-cis-Neoxanthin  (chloroplast)

MetaCyc:abscisic acid biosynthesis
1. 9'-cis-Neoxanthin:9-cis-epoxycarotenoid dioxygenase (R06952), EC 1.13.11.51
   O2, oxygen + 9'-cis-Neoxanthin <=> Xanthoxin + C25-Allenic-apo-aldehyde  (chloroplast)

MetaCyc:UDP-alpha-D-glucose biosynthesis
1. Phosphoglucomutase (PGM_h), EC 5.4.2.2
   beta-D-glucose 6-phosphate <=> Glucose 1-phosphate  (chloroplast)
   Genes: LOC112286951 or LOC112292642
2. alpha-D-glucose 1,6-phosphomutase (R08639), EC 5.4.2.2
   2 H+, proton + Glucose 1-phosphate <=> D-Glucose 6-phosphate  (chloroplast)
   Genes: LOC112286951 or LOC112292642

MetaCyc:CO2 fixation into oxaloacetate (anaplerotic)
1. carbonate hydro-lyase (carbon-dioxide-forming) (R10092), EC 4.2.1.1
   H+, proton + Bicarbonate <=> H2O, water + CO2, carbon dioxide  (chloroplast)

MetaCyc:cyanate degradation
1. carbonate hydro-lyase (carbon-dioxide-forming) (R10092), EC 4.2.1.1
   H+, proton + Bicarbonate <=> H2O, water + CO2, carbon dioxide  (chloroplast)
2. carbamate hydro-lyase; (R03546), EC 4.2.1.104
   H+, proton + Bicarbonate + Cyanate => CO2, carbon dioxide + Carbamate  (chloroplast)
   Genes: Potri.010G068200
   Note: Evidence and GPR from Uniprot or BRENDA

MetaCyc:assimilatory sulfate reduction IV
1. ATP sulfurylase (ATPSL_h), EC 2.7.7.4
   Adenosine 5-triphosphate + Sulfate + H+, proton => Diphosphate, Pyrophosphate + Adenosine 5-phosphosulfate  (chloroplast)
   Genes: LOC112273519 or LOC112276214
2. SO3 reductase (SO3R_h), EC 1.8.7.1
   7 H+, proton + Sulfite + 6 Reduced ferredoxin => 3 H2O, water + 6 Oxidized ferredoxin + Hydrosulfide  (chloroplast)
   Genes: LOC112278854 or LOC112278915 or LOC112280391

MetaCyc:sulfate activation for sulfonation
1. ATP sulfurylase (ATPSL_h), EC 2.7.7.4
   Adenosine 5-triphosphate + Sulfate + H+, proton => Diphosphate, Pyrophosphate + Adenosine 5-phosphosulfate  (chloroplast)
   Genes: LOC112273519 or LOC112276214

UMP synthesis
1. CBP synthase (CBPS_h), EC 6.3.5.5
   H2O, water + 2 Adenosine 5-triphosphate + Glutamine + Bicarbonate => 2 Adenosine 5-diphosphate + Orthophosphate + Glutamate + 2 H+, proton + Carbamoyl phosphate  (chloroplast)
   Genes: At1g29900 and At3g27740

MetaCyc:L-glutamine biosynthesis I
1. Gln synthetase (GlnS_h), EC 6.3.1.2
   Adenosine 5-triphosphate + Ammonia + Glutamate => Adenosine 5-diphosphate + Orthophosphate + Glutamine + H+, proton  (chloroplast)
   Genes: LOC112272978 or LOC112273274 or lcl_NC_037270.1_prot_XP_024402636.1_617 or lcl_NC_037273.1_prot_XP_024359065.1_514 or lcl_NC_037273.1_prot_XP_024359357.1_515

MetaCyc:ammonia assimilation cycle I
1. Gln synthetase (GlnS_h), EC 6.3.1.2
   Adenosine 5-triphosphate + Ammonia + Glutamate => Adenosine 5-diphosphate + Orthophosphate + Glutamine + H+, proton  (chloroplast)
   Genes: LOC112272978 or LOC112273274 or lcl_NC_037270.1_prot_XP_024402636.1_617 or lcl_NC_037273.1_prot_XP_024359065.1_514 or lcl_NC_037273.1_prot_XP_024359357.1_515

glutamine synthesis
1. Gln synthetase (GlnS_h), EC 6.3.1.2
   Adenosine 5-triphosphate + Ammonia + Glutamate => Adenosine 5-diphosphate + Orthophosphate + Glutamine + H+, proton  (chloroplast)
   Genes: LOC112272978 or LOC112273274 or lcl_NC_037270.1_prot_XP_024402636.1_617 or lcl_NC_037273.1_prot_XP_024359065.1_514 or lcl_NC_037273.1_prot_XP_024359357.1_515

THF recycling
1. For-THF ligase (ForTHFL_h), EC 6.3.4.3
   Adenosine 5-triphosphate + Formate + 5,6,7,8-Tetrahydrofolate => Adenosine 5-diphosphate + Orthophosphate + 10-Formyltetrahydrofolate  (chloroplast)

pyrophosphate recycling
1. inorganic PPiase (PPiase_h), EC 3.6.1.1
   H2O, water + Diphosphate, Pyrophosphate => 2 Orthophosphate + H+, proton  (chloroplast)

NAD synthesis
1. Quinolinate synthase (QS_h), EC 2.5.1.72
   Dihydroxyacetone phosphate + iminoaspartate => 2 H2O, water + Orthophosphate + H+, proton + quinolinate  (chloroplast)
2. quinolinic acid phosphoribosyltransferase (QAPRTase_h), EC 2.4.2.19
   2 H+, proton + 5-Phosphoribosyl 1-pyrophosphate + quinolinate => CO2, carbon dioxide + Diphosphate, Pyrophosphate + Nicotinic acid ribonucleotide  (chloroplast)

PRPP synthesis
1. R5P diphosphokinase (R5PDPK_h), EC 2.7.6.1
   Adenosine 5-triphosphate + D-Ribose 5-phosphate => Adenosine 5-monophosphate + H+, proton + 5-Phosphoribosyl 1-pyrophosphate  (chloroplast)
   Genes: LOC112272974 or LOC112276340 or LOC112285049 or LOC112285280 or lcl_NC_037259.1_prot_XP_024381302.1_626 or lcl_NC_037260.1_prot_XP_024381723.1_1263 or lcl_NC_037260.1_prot_XP_024381724.1_1264 or lcl_NC_037260.1_prot_XP_024381725.1_1265 or lcl_NC_037263.1_prot_XP_024389570.1_1342 or lcl_NC_037272.1_prot_XP_024356993.1_201 or lcl_NC_037272.1_prot_XP_024356995.1_202 or lcl_NC_037276.1_prot_XP_024363343.1_1008

pyruvate decarboxylation
1. Pyr dehydrogenase (PyrDH2_h), EC 1.2.4.1
   (R)-N6-lipoyl-L-lysyl-[protein] + 2-(alpha-Hydroxyethyl)thiamine diphosphate => ThPP, Thiamine pyrophosphate + (R)-N6-(S8-acetyldihydrolipoyl)-L-lysine residue  (chloroplast)
   Genes: LOC112276394 or LOC112286153 or LOC112287069 or lcl_NC_037260.1_prot_XP_024383556.1_1557 or lcl_NC_037261.1_prot_XP_024384943.1_470 or lcl_NC_037261.1_prot_XP_024385469.1_462 or lcl_NC_037267.1_prot_XP_024397426.1_667 or lcl_NC_037276.1_prot_XP_024363439.1_1341
2. DHL acetyltransferase (DHLAcT_h), EC 2.3.1.12
   CoA + (R)-N6-(S8-acetyldihydrolipoyl)-L-lysine residue <=> [FA0705] CoA 2:0 [Acetyl coenzyme A] + (R)-N6-dihydrolipoyl-L-lysyl-(protein)  (chloroplast)
   Genes: LOC112279806

MetaCyc:UDP-alpha-D-galactose biosynthesis
1. UDPG epimerase (UGE_h), EC 5.1.3.2
   UDP-Glucose <=> UDP-alpha-D-galactose  (chloroplast)

UDP-galactose synthesis
1. UDPG epimerase (UGE_h), EC 5.1.3.2
   UDP-Glucose <=> UDP-alpha-D-galactose  (chloroplast)

lysophosphatidic acid synthesis, chloroplast
1. glycerol 3-phosphate acyltransferase (GPAT_h1), EC 2.3.1.15
   sn-Glycerol 3-phosphate [chloroplast] + [FA0706] 16:0-acp [Hexadecanoyl-[acyl-carrier-protein]] [chloroplast] => holo-[acyl-carrier-protein] [chloroplast] + [GP1005] LPA(16:0/0:0) [chloroplastMembrane]
   Evidence: PMID 16774646
2. glycerol 3-phosphate acyltransferase (GPAT_h2), EC 2.3.1.15
   sn-Glycerol 3-phosphate [chloroplast] + [FA0706] 18:1(9Z)-acp [Oleoyl-(acyl-carrier-protein)] [chloroplast] => holo-[acyl-carrier-protein] [chloroplast] + [GP1005] LPA(18:1(9Z)/0:0), prokaryotic [chloroplastMembrane]
   Evidence: PMID 16774646